Cardiolipin Biosynthesis CL(16:0/18:1(9Z)/18:1(9Z)/20:4(5Z,8Z,11Z,14Z)) (SMP0077432, PW078448)

Organism: Bos taurus
Category: Metabolic

Description
Cardiolipin (CL) is an important component of the inner mitochondrial membrane where it constitutes about 20% of the total lipid composition. It is essential for the optimal function of numerous enzymes that are involved in mitochondrial energy metabolism. (Wikipedia) Cardiolipin biosynthesis occurs mainly in the mitochondria, but there also exists an alternative synthesis route for CDP-diacylglycerol that takes place in the endoplasmic reticulum. This second route may supplement this pathway. All membrane-localized enzymes are coloured dark green in the image. First, dihydroxyacetone phosphate (or glycerone phosphate) from glycolysis is used by the cytosolic enzyme glycerol-3-phosphate dehydrogenase [NAD(+)] to synthesize sn-glycerol 3-phosphate. Second, the mitochondrial outer membrane enzyme glycerol-3-phosphate acyltransferase esterifies an acyl-group to the sn-1 position of sn-glycerol 3-phosphate to form 1-acyl-sn-glycerol 3-phosphate (lysophosphatidic acid or LPA). Third, the enzyme 1-acyl-sn-glycerol-3-phosphate acyltransferase converts LPA into phosphatidic acid (PA or 1,2-diacyl-sn-glycerol 3-phosphate) by esterifying an acyl-group to the sn-2 position of the glycerol backbone. PA is then transferred to the inner mitochondrial membrane to continue cardiolipin synthesis. Fourth, magnesium-dependent phosphatidate cytidylyltransferase catalyzes the conversion of PA into CDP-diacylglycerol. Fifth, CDP-diacylglycerol--glycerol-3-phosphate 3-phosphatidyltransferase synthesizes phosphatidylglycerophosphate (PGP). Sixth, phosphatidylglycerophosphatase and protein-tyrosine phosphatase dephosphorylates PGP to form phosphatidylglycerol (PG). Last, cardiolipin synthase catalyzes the synthesis of cardiolipin by transferring a phosphatidyl group from a second CDP-diacylglycerol to PG. It requires a divalent metal cation cofactor.

Reactions
1. NADH + Dihydroxyacetone phosphate + Hydrogen Ion => NAD + Glycerol 3-phosphate; catalyst: Glycerol-3-phosphate dehydrogenase [NAD(+)], cytoplasmic (GPD1)
2. Palmityl-CoA + Glycerol 3-phosphate => Coenzyme A + LPA(16:0/0:0); catalyst: Dihydroxyacetone phosphate acyltransferase (GNPAT)
3. Oleoyl-CoA + LPA(16:0/0:0) => Coenzyme A + PA(16:0/18:1(9Z)); catalyst: 1-acyl-sn-glycerol-3-phosphate acyltransferase delta (AGPAT4)
4. Transport: PA(16:0/18:1(9Z)) [Mitochondrial Outer Membrane] => PA(16:0/18:1(9Z)) [Mitochondrial Inner Membrane]
5. PA(16:0/18:1(9Z)) + Cytidine triphosphate => CDP-DG(16:0/18:1(9Z)) + Pyrophosphate; catalyst: Phosphatidate cytidylyltransferase 2 (CDS2); EC 2.7.7.41
6. CDP-DG(16:0/18:1(9Z)) + Glycerol 3-phosphate => Cytidine monophosphate + PGP(16:0/18:1(9Z)); catalyst: CDP-diacylglycerol--glycerol-3-phosphate 3-phosphatidyltransferase, mitochondrial (PGS1); EC 2.7.8.5
7. Water + PGP(16:0/18:1(9Z)) => PG(16:0/18:1(9Z)) + Phosphate; catalyst: Protein tyrosine phosphatase, mitochondrial 1 (PTPMT1)
8. PG(16:0/18:1(9Z)) + CDP-DG(18:1(9Z)/20:4(5Z,8Z,11Z,14Z)) => CL(16:0/18:1(9Z)/18:1(9Z)/20:4(5Z,8Z,11Z,14Z)) + Cytidine monophosphate; catalyst: CRLS1 protein (CRLS1)

Linked pathways
Glycolysis via Dihydroxyacetone phosphate

Proteins
Glycerol-3-phosphate dehydrogenase [NAD(+)], cytoplasmic (GPD1, Q5EA88); Phosphatidate cytidylyltransferase 2 (CDS2, A0JNC1); Dihydroxyacetone phosphate acyltransferase (GNPAT, A4IF87); CDP-diacylglycerol--glycerol-3-phosphate 3-phosphatidyltransferase, mitochondrial (PGS1, Q2KJ28); CRLS1 protein (CRLS1, A5PJS7); Protein tyrosine phosphatase, mitochondrial 1 (PTPMT1, Q2NKZ7); 1-acyl-sn-glycerol-3-phosphate acyltransferase delta (AGPAT4, Q5E9R2)

Metabolites
CDP-DG(16:0/18:1(9Z)); CDP-DG(18:1(9Z)/20:4(5Z,8Z,11Z,14Z)); CL(16:0/18:1(9Z)/18:1(9Z)/20:4(5Z,8Z,11Z,14Z)); Coenzyme A; Cytidine monophosphate; Cytidine triphosphate; Dihydroxyacetone phosphate; Glycerol 3-phosphate; Hydrogen Ion; LPA(16:0/0:0); NAD; NADH; Oleoyl-CoA; PA(16:0/18:1(9Z)); PG(16:0/18:1(9Z)); PGP(16:0/18:1(9Z)); Palmityl-CoA; Phosphate; Pyrophosphate; Water